Roseibacterium-elongatum (paromita98/RECONSTRUCTION-OF-GENOME-SCALE-METABOLIC-MODEL): bile acids 3-O-epimerization
Organism: Roseicyclus elongatus
10 reactions.

- NAD + Lithocholate <=> H+ + NADH + 3-Oxo-5beta-cholanate in the cytosol. 3alpha-Hydroxy-5beta-cholanate:NAD+ oxidoreductase (EC 1.1.1.52), no gene assigned. KEGG R04139; MetaNetX MNXR108682.
- NAD + Isolithocholate <=> H+ + NADH + 3-Oxo-5beta-cholanate in the cytosol. 3beta-hydroxycholanate 3-dehydrogenase (NAD+) forming isoLCA (EC 1.1.1.391), no gene assigned.
- NADP + Isolithocholate <=> H+ + NADPH + 3-Oxo-5beta-cholanate in the cytosol. 3beta-hydroxycholanate 3-dehydrogenase (NADP+) forming isoLCA (EC 1.1.1.393), no gene assigned.
- NAD + Cholate <=> H+ + NADH + (5beta,7alpha,12alpha)-7,12-dihydroxy-3-oxocholan-24-oate in the cytosol. 3,7,12-trioxo-5beta-cholanate dehydrogenase (EC 1.1.1.52), no gene assigned.
- H+ + NADH + (5beta,7alpha,12alpha)-7,12-dihydroxy-3-oxocholan-24-oate <=> NAD + (3beta,5beta,7alpha,12alpha)-3,7,12-trihydroxycholan-24-oate in the cytosol. 3beta-hydroxysteroid dehydrogenase (EC 1.1.1.391), no gene assigned.
- NAD + 3beta,12alpha-dihydroxy-5beta-cholan-24-oate <=> H+ + NADH + (5beta,12alpha)-12-hydroxy-3-oxocholan-24-oate in the cytosol. 3beta-hydroxycholanate 3-dehydrogenase (NAD+) forming isoDCA, no gene assigned.
- NAD + Deoxycholate <=> H+ + NADH + (5beta,12alpha)-12-hydroxy-3-oxocholan-24-oate in the cytosol. 3alpha-hydroxycholanate dehydrogenase (NAD+) utilizing DCA (EC 1.1.1.52), no gene assigned.
- NADP + 3beta,12alpha-dihydroxy-5beta-cholan-24-oate <=> H+ + NADPH + (5beta,12alpha)-12-hydroxy-3-oxocholan-24-oate in the cytosol. 3beta-hydroxycholanate 3-dehydrogenase (NADP+) forming isoDCA (EC 1.1.1.393), no gene assigned.
- NAD [cytosol] + Cholate [extracellular space] <=> H+ [cytosol] + NADH [cytosol] + (5beta,7alpha,12alpha)-7,12-dihydroxy-3-oxocholan-24-oate [extracellular space]. 3-alpha hydroxysteroid dehydrogenase, NAD+ dependent (EC 1.1.1.52), no gene assigned.
- H+ [cytosol] + NADH [cytosol] + (5beta,7alpha,12alpha)-7,12-dihydroxy-3-oxocholan-24-oate [extracellular space] <=> NAD [cytosol] + (3beta,5beta,7alpha,12alpha)-3,7,12-trihydroxycholan-24-oate [extracellular space]. 3-beta hydroxysteroid dehydrogenase, NAD+ dependent (EC 1.1.1.391), no gene assigned.